One subsystem of EMBL GEMs Terrisporobacter glycolicus ATCC 14880 DSM 1288, a genome-scale metabolic model of Terrisporobacter glycolicus ATCC 14880 DSM 1288: 10 reactions and 7 genes.
The model file names no subsystems; reactions are grouped by the subsystem or pathway that their identifiers have in BiGG, VMH, KEGG or MetaCyc, so a group may be only a fragment of its pathway.

reaction | equation | compartment | EC | gene rule | PMID
Acetylornithine deacetylase | N2-Acetyl-L-ornithine + H2O -> Acetate + L Ornithine | cytosol | 3.5.1.14, 3.5.1.16 | WP_018591068.1 | -
Ornithine transaminase | 2-Oxoglutarate + L Ornithine -> L-Glutamate + L-Glutamate 5-semialdehyde | cytosol | 2.6.1.13 | - | -
Histidinol phosphate transaminase | L-Glutamate + 3-(Imidazol-4-yl)-2-oxopropyl phosphate -> 2-Oxoglutarate + H+ + L-Histidinol phosphate | cytosol | 2.6.1.9 | WP_018591160.1 | -
Gamma glutamyltransferase | Reduced glutathione + H2O <-> Cys-Gly + L-Glutamate | extracellular space | 3.4.19, 3.4.19.13 | WP_018591480.1 | -
Imidazolonepropionase | H2O + 4-Imidazolone-5-propanoate -> N-Formimidoyl-L-glutamate | cytosol | 3.5.2, 3.5.2.7 | WP_018591592.1 | -
Phosphoribosyl AMP cyclohydrolase | H+ + H2O + 1-(5-Phosphoribosyl)-AMP -> 1-(5-Phosphoribosyl)-5-[(5-phosphoribosylamino)methylideneamino]imidazole-4-carboxamide | cytosol | 3.5.4.19 | WP_018591157.1 | -
O succinylhomoserine lyase  methanethiol | O-Succinyl-L-homoserine + Methanethiol -> H+ + L-Methionine + Succinate | cytosol | 4.2.99.9 | - | -
L methionine S oxide reductase  H2O2 | Hydrogen peroxide + L-Methionine -> H2O + L Methionine S oxide | cytosol | - | WP_018591739.1 | -
L methionine S oxide reductase  trdrd | Reduced thioredoxin + L Methionine S oxide -> H2O + L-Methionine + Oxidized thioredoxin | cytosol | 1.8.4.13, 1.8.4.14 | WP_018591739.1 | -
2 keto 4 methylthiobutyrate transamination | L-Aspartate + 2-keto-4-methylthiobutyrate -> L-Methionine + Oxaloacetate | cytosol | - | WP_018592402.1 | -

Genes: WP_018591068.1, WP_018591480.1, WP_018591160.1, WP_018591592.1, WP_018591739.1, WP_018591157.1, WP_018592402.1

Subsystem: Amino acids and related molecules